One subsystem of Mada106 (Talon-Jost/SynCom), a genome-scale metabolic model of an organism or community that the file does not name: 21 reactions and 6 genes.

reaction | equation | compartment | EC | gene rule | PMID
Ethanol:NAD+ oxidoreductase | NAD + Ethanol <-> H+ + NADH + Acetaldehyde | cytosol | 1.1.1.1 | gnl_DSMZ_unitig_0_quiver_consensus_2879521_2878382 | -
Glycerol:NAD+ oxidoreductase | NAD + Glycerol <-> H+ + NADH + D-Glyceraldehyde | cytosol | 1.1.1.21, 1.1.1.139 | gnl_DSMZ_unitig_0_quiver_consensus_2879521_2878382 or gnl_DSMZ_unitig_0_quiver_consensus_3015558_3014731 or gnl_DSMZ_unitig_0_quiver_consensus_3145534_3146394 | -
L-Leucine:2-oxoglutarate aminotransferase | 2-Oxoglutarate + L-Leucine <-> L-Glutamate + 4MOP | cytosol | 2.6.1.42 | gnl_DSMZ_unitig_0_quiver_consensus_936208_937305 | -
L-Valine:2-oxoglutarate aminotransferase | 2-Oxoglutarate + L-Valine <-> L-Glutamate + 3-Methyl-2-oxobutanoate | cytosol | 2.6.1.42 | gnl_DSMZ_unitig_0_quiver_consensus_936208_937305 | -
L-Isoleucine:2-oxoglutarate aminotransferase | 2-Oxoglutarate + L-Isoleucine <-> L-Glutamate + 3MOP | cytosol | 2.6.1.42 | gnl_DSMZ_unitig_0_quiver_consensus_936208_937305 | -
(3S)-3-Methyl-2-oxopentanoate carboxy-lyase | H+ + 3MOP -> CO2 + 2-Methylbutanal | cytosol | 4.1.1.72 | - | -
Retinol:NAD+ oxidoreductase | NAD + Retinol <-> H+ + NADH + Retinal | cytosol | 1.1.1.105 | gnl_DSMZ_unitig_0_quiver_consensus_251566_252099 or gnl_DSMZ_unitig_0_quiver_consensus_2879521_2878382 | -
Propane-1,3-diol:NAD+ 1-oxidoreductase | H+ + NADH + Propanal <-> NAD + Optal | cytosol | 1.1.1.202 | gnl_DSMZ_unitig_0_quiver_consensus_2871294_2872535 or gnl_DSMZ_unitig_0_quiver_consensus_2879521_2878382 | -
Phenylethylalcohol:NAD+ oxidoreductase | NAD + 2-phenylethanol <-> H+ + NADH + alpha-Tolualdehyde | cytosol | 1.1.1.1 | gnl_DSMZ_unitig_0_quiver_consensus_2879521_2878382 | -
4-Hydroxyphenylethanol:NAD+ oxidoreductase | NAD + Tyrosol <-> H+ + NADH + 4-Hydroxyphenylacetaldehyde | cytosol | 1.1.1.1 | gnl_DSMZ_unitig_0_quiver_consensus_2879521_2878382 | -
rxn03282 | NAD + 5beta-Cholestane-3alpha,7alpha,26-triol <-> H+ + NADH + 3alpha,7alpha-Dihydroxy-5beta-cholestan-26-al | cytosol | 1.1.1.1 | gnl_DSMZ_unitig_0_quiver_consensus_2879521_2878382 | -
3,4-Dihydroxyphenylethyleneglycol:NAD+ oxidoreductase | NAD + 3,4-Dihydroxyphenylethyleneglycol <-> H+ + NADH + 3,4-Dihydroxymandelaldehyde | cytosol | 1.1.1.1 | gnl_DSMZ_unitig_0_quiver_consensus_2879521_2878382 | -
3-Methylbutanol:NAD(P) oxidoreductase | NAD + Isoamyl alcohol <-> H+ + NADH + 3-Methylbutanal | cytosol | 1.1.1.1 | gnl_DSMZ_unitig_0_quiver_consensus_2879521_2878382 | -
1-hydroxymethylnaphthalene:NAD+ oxidoreductase | NAD + 1-Naphthalenemethanol <-> H+ + NADH + 1-Naphthaldehyde | cytosol | 1.1.1.1 | gnl_DSMZ_unitig_0_quiver_consensus_2879521_2878382 | -
(2-naphthyl)methanol:NAD+ oxidoreductase | NAD + (2-Naphthyl)methanol <-> H+ + NADH + 2-Naphthaldehyde | cytosol | 1.1.1.1 | gnl_DSMZ_unitig_0_quiver_consensus_2879521_2878382 | -
Trichloroethanol:NAD+ oxidoreductase | H+ + NADH + Chloral hydrate -> H2O + NAD + Trichloroethanol | cytosol | 1.1.1.1 | gnl_DSMZ_unitig_0_quiver_consensus_2879521_2878382 | -
alcophosphamide:NAD+ oxidoreductase | H+ + NADH + Aldophosphamide <-> NAD + Alcophosphamide | cytosol | 1.1.1.1 | gnl_DSMZ_unitig_0_quiver_consensus_2879521_2878382 | -
2-phenyl-1,3-propanediol monocarbamate:NAD+ oxidoreductase | NAD + 2-Phenyl-1,3-propanediol monocarbamate <-> H+ + NADH + 3-Carbamoyl-2-phenylpropionaldehyde | cytosol | 1.1.1.1 | gnl_DSMZ_unitig_0_quiver_consensus_2879521_2878382 | -
4-hydroxy-5-phenyltetrahydro-1,3-oxazin-2-one:NAD+ oxidoreductase | NAD + 4-Hydroxy-5-phenyltetrahydro-1,3-oxazin-2-one <-> H+ + NADH + 5-Phenyl-1,3-oxazinane-2,4-dione | cytosol | 1.1.1.1 | gnl_DSMZ_unitig_0_quiver_consensus_2879521_2878382 | -
trans-3-Chloro-2-propene-1-ol:NAD+ oxidoreductase | NAD + trans-3-Chloro-2-propene-1-ol <-> H+ + NADH + 3-Chloroallyl aldehyde | cytosol | 1.1.1.1 | gnl_DSMZ_unitig_0_quiver_consensus_2879521_2878382 | -
cis-3-Chloro-2-propene-1-ol:NAD+ oxidoreductase | NAD + cis-3-Chloro-2-propene-1-ol <-> H+ + NADH + cis-3-Chloroallyl aldehyde | cytosol | 1.1.1.1 | gnl_DSMZ_unitig_0_quiver_consensus_2879521_2878382 | -

Genes: gnl_DSMZ_unitig_0_quiver_consensus_2879521_2878382, gnl_DSMZ_unitig_0_quiver_consensus_3015558_3014731, gnl_DSMZ_unitig_0_quiver_consensus_3145534_3146394, gnl_DSMZ_unitig_0_quiver_consensus_936208_937305, gnl_DSMZ_unitig_0_quiver_consensus_251566_252099, gnl_DSMZ_unitig_0_quiver_consensus_2871294_2872535

Subsystem: L-valine degradation II